One subsystem of AGORA2 Acinetobacter baumannii AB 515 8, a genome-scale metabolic model of Acinetobacter baumannii AB 515 8, version 2.01: 9 reactions and 17 genes.

1. Carbamoyl-Phosphate Synthase (Glutamine-Hydrolysing), EC 6.3.5.5
   2 ATP + L-glutamine + H2O + Bicarbonate => 2 ADP + Carbamoyl phosphate + L-glutamate + 2 H+ + phosphate  (cytosol)
   Genes: 1221265.3.541_1.peg or 1221265.3.542_4.peg

2. aspartate carbamoyltransferase, EC 2.1.3.2
   L-aspartate + Carbamoyl phosphate => N-Carbamoyl-L-aspartate + H+ + phosphate  (cytosol)
   Genes: 1221265.3.1375_5.peg

3. Dihydroorotase, EC 3.5.2.3
   (S)-dihydroorotate + H2O <=> N-Carbamoyl-L-aspartate + H+  (cytosol)
   Genes: 1221265.3.1032_6.peg or 1221265.3.1376_6.peg

4. CTP Synthase (Glutamine), EC 6.3.4.2
   ATP + L-glutamine + H2O + UTP => ADP + CTP + L-glutamate + 2 H+ + phosphate  (cytosol)
   Genes: 1221265.3.1310_19.peg

5. dihydoorotic acid dehydrogenase (quinone8), EC 1.3.5.2
   (S)-dihydroorotate + Ubiquinone-8 => Orotate + Ubiquinol-8  (cytosol)
   Genes: 1221265.3.2416_12.peg

6. Orotidine-5-phosphate pyrophosphate phosphoribosyltransferase, EC 2.4.2.10
   Orotate + 5-Phospho-alpha-D-ribose 1-diphosphate => Orotidine 5-phosphate + Diphosphate  (cytosol)
   Genes: 1221265.3.3844_13.peg

7. Orotidine-5-Phosphate Decarboxylase, EC 4.1.1.23
   H+ + Orotidine 5-phosphate => CO2 + UMP  (cytosol)
   Genes: 1221265.3.3551_14.peg

8. dihydroorotic acid (menaquinone-8), EC 1.3.5.2
   (S)-dihydroorotate + Menaquinone 8 => Menaquinol 8 + Orotate  (cytosol)
   Genes: 1221265.3.2416_12.peg

9. yUMP synthetase, EC 4.2.1.70
   alpha-D-Ribose 5-phosphate + uracil <=> H2O + Pseudouridine 5-phosphate  (cytosol)
   Genes: (B761_RS0107970 and (B761_RS0119045 or B761_RS0102810)) or (B761_RS0119160 and B761_RS0100175 and unknown gene and B761_RS0100315 and unknown gene and (B761_RS0105925 or B761_RS0115250))

Subsystem: Pyrimidine synthesis